Folate Metabolism in an organism or community that the file does not name
Subsystem of CL_bin_11_pep (JianfengLiu1/Biohydrogen_GEMs_iMeta), a genome-scale metabolic model of an organism or community that the file does not name. It holds 7 reactions and 7 genes.
The model file names no subsystems; reactions are grouped by the subsystem or pathway that their identifiers have in BiGG, VMH, KEGG or MetaCyc, so a group may be only a fragment of its pathway.

reaction | equation | compartment | EC | gene rule | PMID
Alkaline phosphatase  Dihydroneopterin | 2-Amino-4-hydroxy-6-(erythro-1,2,3-trihydroxypropyl)dihydropteridine triphosphate + 3 H2O => Dihydroneopterin + 2 H+ + 3 Phosphate | cytosol | 3.1.3.1 | CL_bin_11_GM002197 | -
Formate-tetrahydrofolate ligase | ATP + Formate + 5,6,7,8-Tetrahydrofolate => 10-Formyltetrahydrofolate + ADP + Phosphate | cytosol | 6.3.4.3 | CL_bin_11_GM002222 | -
Methenyltetrahydrofolate cyclohydrolase | H2O + 5,10-Methenyltetrahydrofolate <=> 10-Formyltetrahydrofolate + H+ | cytosol | 1.5.1.15, 3.5.4.9 | CL_bin_11_GM002222 | -
Glycine Cleavage System | Glycine + NAD+ + 5,6,7,8-Tetrahydrofolate => CO2 + 5,10-Methylenetetrahydrofolate + NADH + Ammonium | cytosol | 1.4.4.2, 1.8.1.4, 2.1.2.10 | CL_bin_11_GM001845 or (CL_bin_11_GM001843 and CL_bin_11_GM001844) | -
5 10 methylenetetrahydrofolatereductase  NADPH | 2 H+ + 5,10-Methylenetetrahydrofolate + NADPH => 5-Methyltetrahydrofolate + NADP+ | cytosol | 1.5.1.20 | - | -
2-amino-4-hydroxy-6-hydroxymethyldihydropteridine diphosphokinase | 2 Amino 4 hydroxy 6 hydroxymethyl 7 8 dihydropteridine + ATP => 2 Amino 4 hydroxy 6 hydroxymethyl 7 8 dihydropteridine diphosphate + AMP + H+ | cytosol | - | CL_bin_11_GM002214 | -
Dihydropteroate synthase | 2 Amino 4 hydroxy 6 hydroxymethyl 7 8 dihydropteridine diphosphate + 4-Aminobenzoate => Dihydropteroate + Diphosphate | cytosol | 2.5.1.15 | CL_bin_11_GM002215 | -

Genes: CL_bin_11_GM002197, CL_bin_11_GM002215, CL_bin_11_GM002222, CL_bin_11_GM001845, CL_bin_11_GM001843, CL_bin_11_GM001844, CL_bin_11_GM002214